One subsystem of LF_bin_3_pep (JianfengLiu1/Biohydrogen_GEMs_iMeta), a genome-scale metabolic model of an organism or community that the file does not name: 1 reaction.
The model file names no subsystems; reactions are grouped by the subsystem or pathway that their identifiers have in BiGG, VMH, KEGG or MetaCyc, so a group may be only a fragment of its pathway.

Boundary reactions, cytosol, leaves the system: 4-Hydroxy-benzyl alcohol.

Subsystem: Intracellular demand